Histidine metabolism in an organism or community that the file does not name
Subsystem of Aliivibrio_sp_A11_bc57_testmultiplegenomes (TheMEMOLab/SalmonMicrobialGenomeAtlas_SMGA), a genome-scale metabolic model of an organism or community that the file does not name. It holds 15 reactions and 14 genes.
The model file names no subsystems; reactions are grouped by the subsystem or pathway that their identifiers have in BiGG, VMH, KEGG or MetaCyc, so a group may be only a fragment of its pathway.

1. 1 5 phospho D ribosyl ATP diphosphate phospho alpha D ribosyl transferase, EC 2.4.2.17
   ATP + 5-Phospho-alpha-D-ribose 1-diphosphate → H+ + Diphosphate + 1-(5-Phosphoribosyl)-ATP  (cytosol)
   Genes: Aliivibrio_sp._A11_bc57__testmultiplegenomes.RAST.CDS.1211

2. Phosphoribosyl ATP pyrophosphohydrolase, EC 3.6.1.31
   H2O + 1-(5-Phosphoribosyl)-ATP → 2 H+ + Diphosphate + 1-(5-Phosphoribosyl)-AMP  (cytosol)
   Genes: Aliivibrio_sp._A11_bc57__testmultiplegenomes.RAST.CDS.1204

3. 1 5 phospho D ribosyl AMP 1 6 hydrolase, EC 3.5.4.19
   H2O + 1-(5-Phosphoribosyl)-AMP ⇌ 1-(5-Phosphoribosyl)-5-[(5-phosphoribosylamino)methylideneamino]imidazole-4-carboxamide  (cytosol)
   Genes: Aliivibrio_sp._A11_bc57__testmultiplegenomes.RAST.CDS.1204

4. N 5 Phospho D ribosylformimino 5 amino 1 5 phospho D ribosyl 4 imidazolecarboxamide ketol isomerase, EC 5.3.1.16
   H+ + 1-(5-Phosphoribosyl)-5-[(5-phosphoribosylamino)methylideneamino]imidazole-4-carboxamide ⇌ 5-[(5-phospho-1-deoxyribulos-1-ylamino)methylideneamino]-1-(5-phosphoribosyl)imidazole-4-carboxamide  (cytosol)
   Genes: Aliivibrio_sp._A11_bc57__testmultiplegenomes.RAST.CDS.1206

5. R04558, EC 2.4.2.-, 4.1.3.-, 4.3.2.10
   L-Glutamine + 5-[(5-phospho-1-deoxyribulos-1-ylamino)methylideneamino]-1-(5-phosphoribosyl)imidazole-4-carboxamide → 2 H+ + L-Glutamate + D-erythro-1-(Imidazol-4-yl)glycerol 3-phosphate + 5-Amino-1-(5-Phospho-D-ribosyl)imidazole-4-carboxamide  (cytosol)
   Genes: Aliivibrio_sp._A11_bc57__testmultiplegenomes.RAST.CDS.1207 or Aliivibrio_sp._A11_bc57__testmultiplegenomes.RAST.CDS.1205

6. D erythro 1 Imidazol 4 ylglycerol 3 phosphate hydro lyase, EC 4.2.1.19
   D-erythro-1-(Imidazol-4-yl)glycerol 3-phosphate → H2O + 3-(Imidazol-4-yl)-2-oxopropyl phosphate  (cytosol)
   Genes: Aliivibrio_sp._A11_bc57__testmultiplegenomes.RAST.CDS.1208

7. 5 Amino 2 oxopentanoate 2 oxoglutarate aminotransferase, EC 2.6.1.9
   2-Oxoglutarate + L-Histidinol phosphate ⇌ L-Glutamate + 3-(Imidazol-4-yl)-2-oxopropyl phosphate  (cytosol)
   Genes: Aliivibrio_sp._A11_bc57__testmultiplegenomes.RAST.CDS.1209

8. N Formimino L glutamate formiminohydrolase, EC 3.5.3.8
   L-Glutamate + Formamide → H2O + N-Formimidoyl-L-glutamate  (cytosol)
   Genes: Aliivibrio_sp._A11_bc57__testmultiplegenomes.RAST.CDS.3574

9. 4 imidazolone 5 propanoate amidohydrolase, EC 3.5.2.7
   H2O + H+ + 4-Imidazolone-5-propanoate → N-Formimidoyl-L-glutamate  (cytosol)
   Genes: Aliivibrio_sp._A11_bc57__testmultiplegenomes.RAST.CDS.3575

10. 4 5 Dihydro 4 oxo 5 imidazolepropanoate hydro lyase, EC 4.2.1.49
   H+ + 4-Imidazolone-5-propanoate ⇌ H2O + Urocanate  (cytosol)
   Genes: Aliivibrio_sp._A11_bc57__testmultiplegenomes.RAST.CDS.3573

11. L Histidinol phosphate phosphohydrolase, EC 3.1.3.15
   H2O + L-Histidinol phosphate → Phosphate + L-Histidinol  (cytosol)
   Genes: Aliivibrio_sp._A11_bc57__testmultiplegenomes.RAST.CDS.1208

12. L Histidinol NAD plus oxidoreductase, EC 1.1.1.23
   Nicotinamide adenine dinucleotide + L-Histidinol ⇌ H+ + Nicotinamide adenine dinucleotide - reduced + histl_L  (cytosol)
   Genes: Aliivibrio_sp._A11_bc57__testmultiplegenomes.RAST.CDS.1210

13. L histidinal NAD plus oxidoreductase, EC 1.1.1.23
   H2O + Nicotinamide adenine dinucleotide + histl_L → 2 H+ + Nicotinamide adenine dinucleotide - reduced + L-Histidine  (cytosol)
   Genes: Aliivibrio_sp._A11_bc57__testmultiplegenomes.RAST.CDS.1210

14. L histidine ammonia lyase urocanate forming, EC 4.3.1.3
   L-Histidine → Ammonium + Urocanate  (cytosol)
   Genes: Aliivibrio_sp._A11_bc57__testmultiplegenomes.RAST.CDS.3572

15. Imidazole acetaldehyde NAD plus oxidoreductase, EC 1.2.1.3
   H2O + Nicotinamide adenine dinucleotide + Imidazole-4-acetaldehyde → 2 H+ + Nicotinamide adenine dinucleotide - reduced + Imidazole-4-acetate  (cytosol)
   Genes: Aliivibrio_sp._A11_bc57__testmultiplegenomes.RAST.CDS.340 or Aliivibrio_sp._A11_bc57__testmultiplegenomes.RAST.CDS.1119